One subsystem of 1340842.3 (emmamglass/PATHGENN), a genome-scale metabolic model of Campylobacter jejuni subsp. jejuni str. RM3420: 12 reactions and 11 genes.
The model file names no subsystems; reactions are grouped by the subsystem or pathway that their identifiers have in BiGG, VMH, KEGG or MetaCyc, so a group may be only a fragment of its pathway.
Identifiers like cjn:ICDCCJ07001_1335 are KEGG genes, often of other species, which seem to stand in for this genome's matching genes.

reaction | equation | compartment | EC | gene rule | PMID
Atp:Nicotinamide-Nucleotide Adenylyltransferase, Nucleus | Nicotinamide ribonucleotide + ATP <=> NAD + PPi | cytosol | 2.7.7.1, 2.7.7.18 | cjn:ICDCCJ07001_1335 or ccv:CCV52592_1250 | -
Quinolinate Synthase | Iminoaspartate + Glycerone-phosphate => Quinolinate + 2 H2O + Phosphate + H+ | cytosol | 2.5.1.72 | saga:M5M_19155 | -
Nicotinamide-D-ribonucleotide amidohydrolase | H2O + Nicotinamide ribonucleotide <=> NH3 + Nicotinate ribonucleotide | cytosol | 3.5.1.42 | cjp:A911_05140 | -
Atp:Nicotinamide-Nucleotide Adenylyltransferase, Nucleus | Nicotinate ribonucleotide + ATP => Deamido-NAD + PPi | cytosol | 2.7.7.1, 2.7.7.18 | cjn:ICDCCJ07001_1335 or ccv:CCV52592_1250 | -
Nad(+) Synthetase | ATP + NH3 + Deamido-NAD => NAD + PPi + AMP + 2 H+ | cytosol | 6.3.1.5, 6.3.5.1 | cjj:CJJ81176_0831 | -
Nicotinate Phosphoribosyltransferase | PPi + Nicotinate ribonucleotide <=> PRPP + Niacin | cytosol | 2.4.2.11 | aaxa:NCTC10138_01451 or cjp:A911_01110 | -
Nicotinamidase | H2O + Nicotinamide <=> NH3 + Niacin | cytosol | 3.5.1.19, 3.5.1.4 | cpel:CPEL_0209 | -
Nicotinate D-ribonucleotide phosphohydrolase | H2O + Nicotinate ribonucleotide => Nicotinate D-ribonucleoside + Phosphate | cytosol | 3.1.3.5 | cje:Cj0293 | -
Nicotinamide ribonucleotide phosphohydrolase | H2O + Nicotinamide ribonucleotide <=> N-Ribosylnicotinamide + Phosphate | cytosol | 3.1.3.5 | cje:Cj0293 | -
N-ribosylnicotinamide ribohydrolase | H2O + N-Ribosylnicotinamide => Nicotinamide + beta-D-Ribofuranose + H+ | cytosol | 3.2.2.-, 3.2.2.1 | cln:UPTC3659_1553 | -
Nicotinamide D-Ribonucleotide Phosphoribohydrolase | H2O + Nicotinamide ribonucleotide <=> H+ + Nicotinamide + alpha-D-Ribose 5-phosphate | cytosol | 3.2.2.14 | - | -
Rxnbwi-19.X | ATP + NAD <=> NADP + ADP + H+ | cytosol | 2.7.1.23 | cjj:CJJ81176_0669 | -

Genes: cjn:ICDCCJ07001_1335, ccv:CCV52592_1250, aaxa:NCTC10138_01451, cjp:A911_01110, saga:M5M_19155, cjp:A911_05140, cje:Cj0293, cjj:CJJ81176_0831, cln:UPTC3659_1553, cjj:CJJ81176_0669, cpel:CPEL_0209

Subsystem: Nicotinate and nicotinamide metabolism